One subsystem of Path2Models BMID000000142635, a genome-scale metabolic model of Mycoplasma gallisepticum NC06_2006.080-5-2P: 5 reactions and 4 genes.
The model assigns no subsystems; reactions are grouped by the KEGG pathway of their KEGG reaction, so a group may be only a fragment of its pathway. Arrows are two-way because the pipeline did not curate directions.

1. Hydrogen selenide:NADP+ oxidoreductase, EC 1.8.1.2, 1.8.1.9
   2 H(+) + 3 H2O + 3 NADP(+) + hydrogen selenide <-> 5 H(+) + selenous acid + 3 NADPH  (intracellular)
   Genes: HFMG06NCA_2524 or HFMG06NCA_3461

2. Selenomethionine:tRNAMet ligase (AMP-forming), EC 6.1.1.10
   diphosphate(3-) + AMP + Sem-tRNA(Met) <-> L-selenomethionine + ATP + tRNA(Met)  (intracellular)
   Genes: HFMG06NCA_1185

3. L-selenocysteine selenide-lyase (L-alanine-forming), EC 4.4.1.16
   H(+) + L-alanine zwitterion + an oxidized electron acceptor + hydrogen selenide <-> AH2 + L-selenocysteine zwitterion  (intracellular)
   Genes: HFMG06NCA_2104

4. Se-methyl-L-selenocysteine methaneselenol-lyase (deaminating; pyruvate-forming), EC 4.4.1.16
   H2O + Se-methyl-L-selenocysteine zwitterion <-> NH4(+) + pyruvate + methylselenol  (intracellular)
   Genes: HFMG06NCA_2104

5. methaneselenol:NADP+ oxidoreductase, EC 1.8.1.9
   2 H2O + 2 NADP(+) + methylselenol <-> 2 H(+) + Methylselenic acid + 2 NADPH  (intracellular)
   Genes: HFMG06NCA_2524 or HFMG06NCA_3461

Genes: HFMG06NCA_2524, HFMG06NCA_3461, HFMG06NCA_1185, HFMG06NCA_2104

Subsystem: Selenocompound metabolism